One subsystem of AGORA2 Moraxella catarrhalis CO72, a genome-scale metabolic model of Moraxella catarrhalis CO72, version 2.01: 4 reactions and 2 genes.
Reactions are grouped by the subsystem they have in other AGORA2 strains.

reaction | equation | compartment | EC | gene rule | PMID
alpha,beta-Dihydroxyethyl-TPP:formaldehyde glycolaldehydetransferase | alpha,beta-Dihydroxyethyl-ThDP + formaldehyde ⇌ glycerone + H+ + Thiamine diphosphate | cytoplasm | - | WP_003660356.1 | -
D-Xylulose-5-phosphate:formaldehyde glycolaldehydetransferase | formaldehyde + D-xylulose 5-phosphate(2-) ⇌ glycerone + Glyceraldehyde 3-phosphate | cytoplasm | - | WP_003660356.1 | -
formaldehyde dehydrogenase | hydroxymethylglutathione + NAD+ ⇌ S-formylglutathionate(1-) + H+ + NADH | cytoplasm | 1.1.1, 1.1.1.284 | E9W_RS03810 | -
S-(hydroxymethyl)glutathione:NADP+ oxidoreductase | S-(hydroxymethyl)glutathione(1-) + NADP+ ⇌ S-formylglutathionate(1-) + H+ + NADPH | cytoplasm | 1.1.1.284 | E9W_RS03810 | -

Subsystem: Methane metabolism